Pathway: Glutathione metabolism - Sinorhizobium meliloti 2011
KEGG pathway smel00480
Organism: Sinorhizobium meliloti 2011 (Prokaryotes > Bacteria > Alphaproteobacteria > Sinorhizobium)
The steps and any description are KEGG's general ones. This genome's genes are matched to them by orthology.
Class: Metabolism > Metabolism of other amino acids

Glutathione biosynthesis, glutamate => glutathione (module M00118, complete in this genome):
Step 1: L-Glutamate => gamma-L-Glutamyl-L-cysteine. ATP + L-Glutamate + L-Cysteine <=> ADP + Orthophosphate + gamma-L-Glutamyl-L-cysteine (R00894, EC 6.3.2.2). Catalysed by glutamate---cysteine ligase: gsh1 (SM2011_c00825).
Step 2: gamma-L-Glutamyl-L-cysteine => Glutathione. ATP + gamma-L-Glutamyl-L-cysteine + Glycine <=> ADP + Orthophosphate + Glutathione (R00497, EC 6.3.2.3). Catalysed by glutathione synthase: gshB1 (SM2011_c00419), gshB2 (SM2011_b21586).

Further reactions:
  5-Oxoproline => L-Glutamate. ATP + 5-Oxoproline + 2 H2O <=> ADP + Orthophosphate + L-Glutamate (R00251, EC 3.5.2.9). Catalysed by 5-oxoprolinase (ATP-hydrolysing): SM2011_b20023.
  NADPH + Glutathione disulfide => NADP+ + Glutathione. 2 Glutathione + NADP+ <=> Glutathione disulfide + NADPH + H+ (R00115, EC 1.8.1.7). Catalysed by glutathione reductase (NADPH): gor (SM2011_c00154).
  Glutathione => Cys-Gly + L-Glutamate. Glutathione + H2O <=> Cys-Gly + L-Glutamate (R00494, EC 3.4.19.13). Catalysed by gamma-glutamyltranspeptidase / glutathione hydrolase: ggt (SM2011_b20585).
  Cys-Gly => Glycine + L-Cysteine. Cys-Gly + H2O <=> L-Cysteine + Glycine (R00899, EC 3.4.11.1, 3.4.11.2). Catalysed by leucyl aminopeptidase: pepA2 (SM2011_c02825), pepA (SM2011_c00585); aminopeptidase N: pepN (SM2011_c02370).
  Glutathione + L-Amino acid => (5-L-Glutamyl)-L-amino acid + Cys-Gly. Glutathione + L-Amino acid <=> Cys-Gly + (5-L-Glutamyl)-L-amino acid (R01262, EC 2.3.2.2). Catalysed by gamma-glutamyltranspeptidase / glutathione hydrolase: ggt.
  RX + Glutathione => R-S-Glutathione. RX + Glutathione <=> Halide + R-S-Glutathione (R03522, EC 2.5.1.18). Catalysed by glutathione S-transferase: gst3 (SM2011_c00383), gst4 (SM2011_c00407), gst12 (SM2011_b21449), SM2011_b20420, gst1 (SM2011_c00036), gst2 (SM2011_c00097), gst15 (SM2011_b20005), SM2011_c00605, gst13 (SM2011_a2115), gst10 (SM2011_c04321), gst6 (SM2011_c01443), gst17 (SM2011_a1497), gst14 (SM2011_a2319), gst9 (SM2011_c04141), gst8 (SM2011_c03882).
  R-S-Glutathione => R-S-Cysteinylglycine + L-Glutamate. R-S-Glutathione + H2O <=> R-S-Cysteinylglycine + L-Glutamate (R03916, EC 2.3.2.2). Catalysed by gamma-glutamyltranspeptidase / glutathione hydrolase: ggt.
  R-S-Cysteinylglycine => S-Substituted L-cysteine + Glycine. R-S-Cysteinylglycine + H2O <=> S-Substituted L-cysteine + Glycine (R04951, EC 3.4.11.1, 3.4.11.2). Catalysed by leucyl aminopeptidase: pepA2, pepA; aminopeptidase N: pepN.
  Glutathione <=> Cys-Gly + 5-Oxoproline (R11861, EC 4.3.2.7). Catalysed by glutathione-specific gamma-glutamylcyclotransferase: chaC (SM2011_c00713).
  Glutathione => Glutathione disulfide. 2 Glutathione + ROOH <=> Glutathione disulfide + H2O + ROH (R12578, EC 1.11.1.27). Catalysed by glutaredoxin/glutathione-dependent peroxiredoxin: SM2011_c00072.
  NADP+ => NADPH. Isocitrate + NADP+ <=> 2-Oxoglutarate + CO2 + NADPH + H+ (R00267, EC 1.1.1.42). Catalysed by isocitrate dehydrogenase: icd (SM2011_c00480).
  NADP+ => NADPH. 6-Phospho-D-gluconate + NADP+ <=> D-Ribulose 5-phosphate + CO2 + NADPH + H+ (R01528, EC 1.1.1.44). Catalysed by 6-phosphogluconate dehydrogenase: gnd (SM2011_c04262).
  NADP+ => NADPH. beta-D-Glucose 6-phosphate + NADP+ <=> D-Glucono-1,5-lactone 6-phosphate + NADPH + H+ (R02736, EC 1.1.1.363, 1.1.1.49). Catalysed by glucose-6-phosphate 1-dehydrogenase: zwf (SM2011_c03070).
  L-Ornithine => Putrescine. L-Ornithine <=> Putrescine + CO2 (R00670, EC 4.1.1.17). Catalysed by ornithine decarboxylase: SM2011_a0680, SM2011_c02983.

Modules complete in this genome:
  Glutathione biosynthesis, glutamate => glutathione (M00118)
